Vitamin B2 metabolism in Enterococcus faecium E1627
Subsystem of AGORA2 Enterococcus faecium E1627, a genome-scale metabolic model of Enterococcus faecium E1627, version 2.01. It holds 4 reactions and 6 genes.

- 4 Fe2+ + 4 proton + O2 -> 4 Fe3+ + 2 Water in the cytosol. Ferroxidase (EC 1.16.3.1), encoded by OIS_RS13265 or OIS_RS17650.
- ATP + GTP -> AMP + Guanosine 3-diphosphate 5-triphosphate + proton in the cytosol. GTP diphosphokinase (EC 2.7.6.5), encoded by (OIS_RS14820 or OIS_RS19480) or OIS_RS14925.
- ATP + Riboflavin -> ADP + FMN + proton in the cytosol. Riboflavin Kinase (EC 2.7.1.26), encoded by 1138908.3.677_17_19.peg.
- ATP + FMN + proton -> Flavin adenine dinucleotide oxidized + Diphosphate in the cytosol. FMN Adenylyltransferase (EC 2.7.7.2), encoded by 1138908.3.677_17_19.peg.

Genes: OIS_RS13265, OIS_RS17650, 1138908.3.677_17_19.peg, OIS_RS14820, OIS_RS19480, OIS_RS14925